AGORA2 Klebsiella pneumoniae ATCC BAA 1705: Steroid metabolism
Organism: Klebsiella pneumoniae ATCC BAA 1705
7 reactions and 11 genes.
Reactions are grouped by the subsystem they have in other AGORA2 strains.

1. Acetyl-CoA:cortisol O-acetyltransferase
   Acetyl-CoA + cortisol ⇌ CoA + Hydrocortisone acetate  (cytoplasm)
   Genes: WP_002922426.1

2. 5alpha-cholestan-3-one:NADP+ delta7-oxidoreductase
   5alpha-Cholestan-3-one + NADP+ ⇌ 4-Cholesten-3-one + H+ + NADPH  (cytoplasm)
   Genes: WP_004151234.1

3. 3alpha,7alpha,24-trihydroxy-5beta-cholestanoyl-CoA oxidoreductase (NAD)
   25(S)-trihydroxycoprostanoyl-CoA + NAD+ ⇌ 3a,7a-Dihydroxy-5b-24-oxocholestanoyl-CoA + H+ + NADH  (cytoplasm)
   Genes: KPBAA1705_RS22185 or WP_071526697.1 or KPBAA1705_RS07005 or KPBAA1705_RS02685

4. cholesterol ester acylhydrolase
   H2O + cholesterol ester ⇌ R total 2 position + cholesterol + H+  (cytoplasm)
   Genes: WP_002914112.1

5. 11-Deoxycorticosterone ketol-isomerase
   11-deoxycorticosterone ⇌ 20-Hydroxy-3-oxopregn-4-en-21-al  (cytoplasm)
   Genes: KPBAA1705_RS25205 or WP_002915510.1

6. 20Alpha-Hydroxycholesterol, Hydrogen-Donor:Oxygen Oxidoreductase (17-Alpha-Hydroxylating), EC 1.14.99.9
   20-hydroxycholesterol + H+ + NADPH + O2 → 17Alpha,20Alpha-Dihydroxycholesterol + H2O + NADP+  (cytoplasm)
   Genes: WP_000105636.1

7. Steryl-Sulfatase, EC 3.1.6.2
   3beta-hydroxyandrost-5-en-17-one 3-sulfate(1-) + H2O → 3beta-hydroxyandrost-5-en-17-one + H+ + sulfate  (cytoplasm)
   Genes: KPBAA1705_RS26050

Genes: WP_002922426.1, WP_004151234.1, KPBAA1705_RS22185, WP_071526697.1, KPBAA1705_RS07005, KPBAA1705_RS02685, WP_002914112.1, KPBAA1705_RS25205, WP_002915510.1, WP_000105636.1, KPBAA1705_RS26050